Path2Models BMID000000142369: Propanoate metabolism
Organism: Mycobacterium bovis BCG str. Korea 1168P
17 reactions and 45 genes.
The model assigns no subsystems; reactions are grouped by the KEGG pathway of their KEGG reaction, so a group may be only a fragment of its pathway. Arrows are two-way because the pipeline did not curate directions.

- CoA + acetoacetyl-CoA(4-) <-> 2 acetyl-CoA(4-) in the intracellular. Acetyl-CoA:acetyl-CoA C-acetyltransferase (EC 2.3.1.16, 2.3.1.9), encoded by K60_002650 or K60_009170 or K60_009770 or K60_011540 or K60_012220 or K60_014220 or K60_019540 or K60_036580 or K60_036840 or K60_036940.
- CoA + 3-oxopropanoate + NAD(+) <-> NADH(2-) + CO(2) + acetyl-CoA(4-) in the intracellular. 3-Oxopropanoate:NAD+ oxidoreductase (decarboxylating, CoA-acetylating) (EC 1.2.1.-, 1.2.1.18, 1.2.1.27), encoded by K60_008050.
- CO(2) + acetyl-CoA(4-) + NADPH <-> CoA + 3-oxopropanoate + NADP(+) in the intracellular. 3-Oxopropanoate:NADP+ oxidoreductase (decarboxylating, CoA-acetylating) (EC 1.2.1.-, 1.2.1.18), encoded by K60_008050.
- H(+) + malonyl-CoA(5-) + NADPH <-> CoA + 3-oxopropanoate + NADP(+) in the intracellular. 3-oxopropanoate:NADP+ oxidoreductase (CoA-malonylating) (EC 1.2.1.-, 1.2.1.18, 1.2.1.75), encoded by K60_008050.
- H(+) + malonyl-CoA(5-) + ADP + phosphate <-> acetyl-CoA(4-) + ATP + bicarbonate in the intracellular. Acetyl-CoA:carbon-dioxide ligase (ADP-forming) (EC 6.4.1.2), encoded by K60_009650 or K60_025990 or K60_034150.
- H(+) + (S)-methylmalonyl-CoA(5-) + ADP + phosphate <-> ATP + bicarbonate + propionyl-CoA(4-) in the intracellular. Propanoyl-CoA:carbon-dioxide ligase (ADP-forming) (EC 6.4.1.3), encoded by K60_010430 or K60_034100.
- CoA + NAD(+) + (S)-methylmalonate semialdehyde <-> NADH(2-) + CO(2) + propionyl-CoA(4-) in the intracellular. (S)-Methylmalonate semialdehyde:NAD+ oxidoreductase (CoA-propanoylating) (EC 1.2.1.27), encoded by K60_008050.
- H(+) + NADH(2-) + (R)-methylmalonyl-CoA(5-) <-> CoA + NAD(+) + (S)-methylmalonate semialdehyde in the intracellular. 3-Oxopropanoate:NAD+ oxidoreductase (decarboxylating, CoA-acetylating) (EC 1.2.1.18), encoded by K60_008050.
- CoA + propanoyl phosphate <-> propionyl-CoA(4-) + phosphate in the intracellular. propanoyl-CoA:phosphate propanoyltransferase (EC 2.3.1.8, 2.3.1.n10), encoded by K60_004310.
- H(+) + AMP + propionyl-CoA(4-) <-> CoA + propanoyl-AMP(1-) in the intracellular. Propionyladenylate:CoA propionyltransferase (EC 6.2.1.1, 6.2.1.17), encoded by K60_038040.
- H(+) + ATP + propionate <-> diphosphate(3-) + propanoyl-AMP(1-) in the intracellular. ATP:propanoate adenylyltransferase (EC 2.8.3.1, 6.2.1.1, 6.2.1.17), encoded by K60_038040.
- H2O + acryloyl-CoA(4-) <-> 3-hydroxypropanoyl-CoA(4-) in the intracellular. 3-Hydroxypropionyl-CoA hydro-lyase (EC 4.2.1.116, 4.2.1.17), encoded by K60_004810 or K60_006720 or K60_007180 or K60_007200 or K60_009180 or K60_009660 or K60_010410 or K60_011500 or K60_011510 or K60_012280 or K60_012290 or K60_015780 or K60_020270 or K60_025810 or K60_027710 or K60_029300 or K60_031520 or K60_035130 or K60_036500 or K60_036880 or K60_039160.
- (2R,3S)-2-methylcitrate <-> (Z)-but-2-ene-1,2,3-tricarboxylate + H2O in the intracellular. 2-Hydroxybutane-1,2,3-tricarboxylate hydro-lyase (EC 4.2.1.79), encoded by K60_012160.
- ATP + propionate <-> propanoyl phosphate + ADP in the intracellular. ATP:propanoate phosphotransferase (EC 2.7.2.1, 2.7.2.15), encoded by K60_004320.
- ADP + phosphate + succinyl-CoA(5-) <-> CoA + succinate(2-) + ATP in the intracellular. Succinate:CoA ligase (ADP-forming) (EC 6.2.1.4, 6.2.1.5), encoded by K60_010190 or K60_010200.
- H(+) + CoA + succinate(2-) + GTP <-> GDP(2-) + phosphate + succinyl-CoA(5-) in the intracellular. Succinate:CoA ligase (GDP-forming) (EC 6.2.1.4), encoded by K60_010190 or K60_010200.
- succinyl-CoA(5-) <-> (R)-methylmalonyl-CoA(5-) in the intracellular. (R)-Methylmalonyl-CoA CoA-carbonylmutase (EC 5.4.99.2), encoded by K60_016010 or K60_016020.

Genes: K60_010190, K60_010200, K60_002650, K60_009170, K60_009770, K60_011540, K60_012220, K60_014220, K60_019540, K60_036580, K60_036840, K60_036940, K60_016010, K60_016020, K60_010430, K60_034100, K60_008050, K60_004810, K60_006720, K60_007180, K60_007200, K60_009180, K60_009660, K60_010410, K60_011500, K60_011510, K60_012280, K60_012290, K60_015780, K60_020270, K60_025810, K60_027710, K60_029300, K60_031520, K60_035130, K60_036500, K60_036880, K60_039160, K60_009650, K60_025990, K60_034150, K60_004310, K60_012160, K60_038040, K60_004320